One subsystem of Model Exported from COBRA Toolbox (emilpaulitz/PCM), a genome-scale metabolic model of Arabidopsis thaliana: 5 reactions and 8 genes.

1. N2-acetyl-L-ornithine amidohydrolase, EC 3.5.1.14, 3.5.1.16
   H2O, water + N-Acetylornithine => Acetate + L-Ornithine + H+, proton  (chloroplast)
   Genes: Potri.001G143200 or Potri.003G091100
   Note: Evidence and GPR from Uniprot or BRENDA

2. N2-Acetyl-L-ornithine:2-oxoglutarate aminotransferase, EC 2.6.1.11
   alpha-Ketoglutarate, 2-Oxoglutarate + H+, proton + N-Acetylornithine <=> Glutamate + N-Acetyl-L-glutamate 5-semialdehyde  (chloroplast)
   Genes: LOC117922568

3. acetyl-CoA:L-glutamate N-acetyltransferase, EC 2.3.1.1
   [FA0705] CoA 2:0 [Acetyl coenzyme A] + Glutamate + H+, proton <=> Coenzyme A + N-Acetyl-L-glutamate  (chloroplast)
   Genes: AT2G37500 or NAGS2 or NAGS1

4. ATP:N-acetyl-L-glutamate 5-phosphotransferase, EC 2.7.2.8
   Adenosine 5-triphosphate + H+, proton + N-Acetyl-L-glutamate <=> Adenosine 5-diphosphate + N-Acetyl-L-glutamate 5-phosphate  (chloroplast)
   Genes: LOC117911994 or LOC117918326

5. N-acetyl-L-glutamate-5-semialdehyde:NADP+ 5-oxidoreductase (phosphrylating), EC 1.2.1.38
   Nicotinamide adenine dinucleotide phosphate + Orthophosphate + H+, proton + N-Acetyl-L-glutamate 5-semialdehyde <=> Nicotinamide adenine dinucleotide phosphate - reduced + N-Acetyl-L-glutamate 5-phosphate  (chloroplast)

Genes: LOC117922568, LOC117911994, LOC117918326, AT2G37500, NAGS2, NAGS1, Potri.001G143200, Potri.003G091100

Subsystem: MetaCyc:L-ornithine biosynthesis I